# Cardiolipin Biosynthesis CL(16:0/18:1(9Z)/22:5(7Z,10Z,13Z,16Z,19Z)/22:6(4Z,7Z,10Z,13Z,16Z,19Z)) (SMP0280676)

Organism: Mus musculus
Category: Metabolite Pathway / Metabolic

## Summary
Cardiolipin (CL) is an important component of the inner mitochondrial membrane where it constitutes about 20% of the total lipid composition. It is essential for the optimal function of numerous enzymes that are involved in mitochondrial energy metabolism (Wikipedia). Cardiolipin biosynthesis occurs mainly in the mitochondria, but there also exists an alternative synthesis route for CDP-diacylglycerol that takes place in the endoplasmic reticulum. This second route may supplement this pathway. All membrane-localized enzymes are coloured dark green in the image. First, dihydroxyacetone phosphate (or glycerone phosphate) from glycolysis is used by the cytosolic enzyme glycerol-3-phosphate dehydrogenase [NAD(+)] to synthesize sn-glycerol 3-phosphate. Second, the mitochondrial outer membrane enzyme glycerol-3-phosphate acyltransferase esterifies an acyl-group to the sn-1 position of sn-glycerol 3-phosphate to form 1-acyl-sn-glycerol 3-phosphate (lysophosphatidic acid or LPA). Third, the enzyme 1-acyl-sn-glycerol-3-phosphate acyltransferase converts LPA into phosphatidic acid (PA or 1,2-diacyl-sn-glycerol 3-phosphate) by esterifying an acyl-group to the sn-2 position of the glycerol backbone. PA is then transferred to the inner mitochondrial membrane to continue cardiolipin synthesis. Fourth, magnesium-dependent phosphatidate cytidylyltransferase catalyzes the conversion of PA into CDP-diacylglycerol. Fifth, CDP-diacylglycerol--glycerol-3-phosphate 3-phosphatidyltransferase synthesizes phosphatidylglycerophosphate (PGP). Sixth, phosphatidylglycerophosphatase and protein-tyrosine phosphatase dephosphorylates PGP to form phosphatidylglycerol (PG). Last, cardiolipin synthase catalyzes the synthesis of cardiolipin by transferring a phosphatidyl group from a second CDP-diacylglycerol to PG. It requires a divalent metal cation cofactor.

## Proteins
Glycerol-3-phosphate dehydrogenase [NAD(+)], cytoplasmic (Gpd1, P13707); Glycerol-3-phosphate dehydrogenase [NAD(+)], cytoplasmic (Gpd1, Q5DTS5); 1-Acyl-sn-glycerol-3-phosphate acyltransferase epsilon (Agpat5, Q9D1E8); 1-acyl-sn-glycerol-3-phosphate acyltransferase epsilon (Agpat5, Q8CGN6); Phosphatidate cytidylyltransferase 2 (Cds2, Q99L43); Phosphatidate cytidylyltransferase 2 (Cds2, Q6NSU1); CDP-diacylglycerol--glycerol-3-phosphate 3-phosphatidyltransferase, mitochondrial (Pgs1, Q8BHF7); CDP-diacylglycerol--glycerol-3-phosphate 3-phosphatidyltransferase, mitochondrial (Pgs1, Q8R4R7); Phosphatidylglycerophosphatase and protein-tyrosine phosphatase 1 (Ptpmt1, Q66GT5); Phosphatidylglycerophosphatase and protein-tyrosine phosphatase 1 (Ptpmt1, Q9D622); Glycerol-3-phosphate acyltransferase; Cardiolipin synthase

## Genes in the diagram
Gpam, Crls1

## Metabolites
CDP-DG(16:0/18:1(9Z)); CDP-DG(22:5(7Z,10Z,13Z,16Z,19Z)/22:6(4Z,7Z,10Z,13Z,16Z,19Z)); Coenzyme A; Cytidine monophosphate; Cytidine triphosphate; Dihydroxyacetone phosphate; Glycerol 3-phosphate; Hydrogen Ion; LysoPA(16:0/0:0); NAD; NADH; Oleoyl-CoA; PA(16:0/18:1(9Z)); PG(16:0/16:0); PGP(16:0/18:1(9Z)); Phosphate; Pyrophosphate; Water

## Reactions among these elements
1. Dihydroxyacetone phosphate + NADH => Glycerol 3-phosphate + NAD; catalyst: Glycerol-3-phosphate dehydrogenase [NAD(+)], cytoplasmic (Gpd1)
2. LysoPA(16:0/0:0) + Oleoyl-CoA => PA(16:0/18:1(9Z)) + Coenzyme A; catalyst: 1-Acyl-sn-glycerol-3-phosphate acyltransferase epsilon (Agpat5)
3. Cytidine triphosphate + PA(16:0/18:1(9Z)) => Pyrophosphate + CDP-DG(16:0/18:1(9Z)); catalyst: Phosphatidate cytidylyltransferase 2 (Cds2)
4. CDP-DG(16:0/18:1(9Z)) + Glycerol 3-phosphate => PGP(16:0/18:1(9Z)) + Cytidine monophosphate; catalyst: CDP-diacylglycerol--glycerol-3-phosphate 3-phosphatidyltransferase, mitochondrial (Pgs1)

## References
PMID 3027100, PMID 3755721, PMID 3015943, PMID 1721057, PMID 16682971, PMID 16141072